Metabolic pathways - Trichomycterus rosablanca (part 6 of 12)
KEGG pathway trn01100
Organism: Trichomycterus rosablanca (Eukaryotes > Animals > Fishes > Siluriformes)
Genes are placed on KEGG's reference pathway by orthology. The organism may not use every step.

[Ornithine-ammonia cycle (module M00978, partly present)]
5) N-(L-Arginino)succinate <=> L-Arginine. N-(L-Arginino)succinate <=> Fumarate + L-Arginine (R01086, EC 4.3.2.1). Catalysed by argininosuccinate lyase: asl (134330281).
6) L-Arginine <=> CO2 + Ammonia. Reaction R13308. No gene is listed for this step.

[GDP-D-Rha4N biosynthesis, Fru-6P => GDP-D-Rha4N (module M01006, partly present)]
1) D-Fructose 6-phosphate <=> D-Mannose 6-phosphate. D-Mannose 6-phosphate <=> D-Fructose 6-phosphate (R00772, EC 5.3.1.8). Catalysed by mannose-6-phosphate isomerase: mpi (134321488).
2) D-Mannose 6-phosphate <=> D-Mannose 1-phosphate. Reaction R01818 (pmm2, pmm1), as in step 2 of module M01015.
3) D-Mannose 1-phosphate <=> GDP-mannose. Reaction R00885 (gmppb, gmppab, gmppaa), as in step 3 of module M01015.
4) GDP-mannose <=> GDP-4-dehydro-6-deoxy-D-mannose. GDP-mannose <=> GDP-4-dehydro-6-deoxy-D-mannose + H2O (R00888, EC 4.2.1.47). Catalysed by GDPmannose 4,6-dehydratase: gmds (134320117).
5) GDP-4-dehydro-6-deoxy-D-mannose <=> GDP-4-amino-4,6-dideoxy-alpha-D-mannose. Reaction R10460. No gene is listed for this step.

[Methionine degradation (module M00035, partly present)]
1) L-Methionine <=> S-Adenosyl-L-methionine. Reaction R00177 (mat1a, mat2b, mat2al, mat2aa), as in step 1 of module M00034.
2) S-Adenosyl-L-methionine <=> S-Adenosyl-L-homocysteine. S-Adenosyl-L-methionine + DNA cytosine <=> S-Adenosyl-L-homocysteine + 5-Methylcytosine in DNA (R04858, EC 2.1.1.37). Catalysed by DNA (cytosine-5)-methyltransferase 1: dnmt1 (134333247); DNA (cytosine-5)-methyltransferase 3: dnmt3aa (134320427), dnmt3ab (134325393).
3) S-Adenosyl-L-homocysteine <=> L-Homocysteine. S-Adenosyl-L-homocysteine + H2O <=> Adenosine + L-Homocysteine (R00192, EC 3.13.2.1). Catalysed by adenosylhomocysteinase: ahcyl2b (134315250), ahcy (134316980), ahcyl1 (134317653), ahcyl2a (134319076).
4) L-Serine + L-Homocysteine <=> L-Cystathionine. Reaction R01290. No gene is listed for this step.

[C21-Steroid hormone biosynthesis, progesterone => corticosterone/aldosterone (module M00108, partly present)]
1) Progesterone <=> 11-Deoxycorticosterone. Progesterone + [Reduced NADPH---hemoprotein reductase] + Oxygen <=> 11-Deoxycorticosterone + [Oxidized NADPH---hemoprotein reductase] + H2O (R02213, EC 1.14.14.16). Catalysed by steroid 21-monooxygenase: cyp21a2.
2) 11-Deoxycorticosterone <=> Corticosterone. 11-Deoxycorticosterone + 2 Reduced ferredoxin + Oxygen + 2 H+ <=> Corticosterone + 2 Oxidized ferredoxin + H2O (R03851, EC 1.14.15.4). Catalysed by steroid 11beta-monooxygenase: 134310851.
3) Corticosterone <=> 18-Hydroxycorticosterone. Reaction R03262. No gene is listed for this step.
4) 18-Hydroxycorticosterone <=> Aldosterone. Reaction R03263. No gene is listed for this step.

[Conjugated bile acid biosynthesis, cholate => taurocholate/glycocholate (module M00106, partly present)]
1) Cholic acid <=> Choloyl-CoA. Reaction R02794. No gene is listed for this step.
2) Choloyl-CoA <=> Taurocholate. Choloyl-CoA + Taurine <=> CoA + Taurocholate (R03720, EC 2.3.1.65). Catalysed by bile acid-CoA:amino acid N-acyltransferase: 134301802.
3) From the product of step 1: Choloyl-CoA <=> Glycocholate. Choloyl-CoA + Glycine <=> CoA + Glycocholate (R03718, EC 2.3.1.65). Catalysed by bile acid-CoA:amino acid N-acyltransferase: 134301802.

[Phosphatidylethanolamine (PE) biosynthesis, PA => PS => PE (module M00093, partly present)]
1) Phosphatidate <=> CDP-diacylglycerol. CTP + Phosphatidate <=> Diphosphate + CDP-diacylglycerol (R01799, EC 2.7.7.41). Catalysed by phosphatidate cytidylyltransferase: cds1 (134335206), cds2 (134335368).
2) CDP-diacylglycerol <=> Phosphatidylserine. Reaction R01800. No gene is listed for this step.
3) Phosphatidylserine <=> Phosphatidylethanolamine. Phosphatidylserine <=> Phosphatidylethanolamine + CO2 (R02055, EC 4.1.1.65). Catalysed by phosphatidylserine decarboxylase: pisd (134303330).

[UDP-GlcA biosynthesis, myo-inositol => GlcA => UDP-GlcA (module M00994, partly present)]
1) myo-Inositol <=> D-Glucuronate. myo-Inositol + Oxygen <=> D-Glucuronate + H2O (R01184, EC 1.13.99.1). Catalysed by inositol oxygenase: miox (134323647).
2) D-Glucuronate <=> D-Glucuronate 1-phosphate. ATP + D-Glucuronate <=> ADP + D-Glucuronate 1-phosphate (R01476, EC 2.7.1.43). Catalysed by glucuronokinase: gkup (134334698).
3) D-Glucuronate 1-phosphate <=> UDP-glucuronate. Reaction R01381. No gene is listed for this step.

[Further reactions]
* 7alpha-Hydroxycholesterol <=> 7alpha-Hydroxycholest-4-en-3-one. 7alpha-Hydroxycholesterol + NAD+ <=> 7alpha-Hydroxycholest-4-en-3-one + NADH + H+ (R04263, EC 1.1.1.181). Catalysed by cholest-5-ene-3beta,7alpha-diol 3beta-dehydrogenase: hsd3b7 (134336018).
* 4-Cholesten-7alpha,12alpha-diol-3-one <=> 7alpha,12alpha-Dihydroxy-5beta-cholestan-3-one. 7alpha,12alpha-Dihydroxy-5beta-cholestan-3-one + NADP+ <=> 4-Cholesten-7alpha,12alpha-diol-3-one + NADPH + H+ (R04823, EC 1.3.1.3). Catalysed by 3-oxo-5-beta-steroid 4-dehydrogenase: 134324855.
* (25R)-3alpha,7alpha,12alpha-Trihydroxy-5beta-cholestan-26-oyl-CoA <=> (25S)-3alpha,7alpha,12alpha-Trihydroxy-5beta-cholestan-26-oyl-CoA (R08734, EC 5.1.99.4). Catalysed by alpha-methylacyl-CoA racemase: amacr (134330214).
* Choloyl-CoA <=> Cholic acid. Choloyl-CoA + H2O <=> Cholic acid + CoA (R07296, EC 3.1.2.27). Catalysed by bile acid-CoA:amino acid N-acyltransferase: 134301802; acyl-CoA thioesterase 8: acot8 (134301853).
* 7alpha-Hydroxycholest-4-en-3-one <=> 7alpha-Hydroxy-5beta-cholestan-3-one. 7alpha-Hydroxy-5beta-cholestan-3-one + NADP+ <=> 7alpha-Hydroxycholest-4-en-3-one + NADPH + H+ (R04817, EC 1.3.1.3). Catalysed by 3-oxo-5-beta-steroid 4-dehydrogenase: 134324855.
* (25R)-3alpha,7alpha-Dihydroxy-5beta-cholestanoyl-CoA <=> (25S)-3alpha,7alpha-Dihydroxy-5beta-cholestanoyl-CoA (R08739, EC 5.1.99.4). Catalysed by alpha-methylacyl-CoA racemase: amacr.
* Chenodeoxycholoyl-CoA <=> Chenodeoxycholate. Chenodeoxycholate + CoA <=> Chenodeoxycholoyl-CoA + H2O (R03974, EC 3.1.2.27). Catalysed by bile acid-CoA:amino acid N-acyltransferase: 134301802; acyl-CoA thioesterase 8: acot8.
* Obtusifoliol <=> 4alpha-Methyl-5alpha-ergosta-8,14,24(28)-trien-3beta-ol. Obtusifoliol + 3 [Reduced NADPH---hemoprotein reductase] + 3 Oxygen <=> 4alpha-Methyl-5alpha-ergosta-8,14,24(28)-trien-3beta-ol + Formate + 3 [Oxidized NADPH---hemoprotein reductase] + 4 H2O (R05731, EC 1.14.14.154). Catalysed by sterol 14alpha-demethylase: cyp51a1.
* 4alpha-Methyl-5alpha-ergosta-8,14,24(28)-trien-3beta-ol <=> 4alpha-Methylfecosterol. 4alpha-Methyl-5alpha-ergosta-8,14,24(28)-trien-3beta-ol + NADPH + H+ <=> 4alpha-Methylfecosterol + NADP+ (R07483, EC 1.3.1.70). Catalysed by Delta14-sterol reductase: tm7sf2.
* 4alpha-Methylfecosterol <=> 24-Methylenelophenol (R07484, EC 5.3.3.5). Catalysed by cholestenol Delta-isomerase: ebp.
* Delta7-Avenasterol <=> 5-Dehydroavenasterol. Delta7-Avenasterol + 2 Ferrocytochrome b5 + Oxygen + 2 H+ <=> 5-Dehydroavenasterol + 2 Ferricytochrome b5 + 2 H2O (R07486, EC 1.14.19.20). Catalysed by Delta7-sterol 5-desaturase: sc5d.
* 5-Dehydroavenasterol <=> Isofucosterol (R07487, EC 1.3.1.21). Catalysed by 7-dehydrocholesterol reductase: dhcr7.
* Isofucosterol <=> beta-Sitosterol. Isofucosterol + NADPH + H+ <=> beta-Sitosterol + NADP+ (R07488, EC 1.3.1.-). Catalysed by Delta24-sterol reductase: dhcr24.
* Episterol <=> 5-Dehydroepisterol. Episterol + 2 Ferrocytochrome b5 + Oxygen + 2 H+ <=> 5-Dehydroepisterol + 2 Ferricytochrome b5 + 2 H2O (R07491, EC 1.14.19.20). Catalysed by Delta7-sterol 5-desaturase: sc5d.
* 5-Dehydroepisterol <=> 24-Methylenecholesterol (R07492, EC 1.3.1.21). Catalysed by 7-dehydrocholesterol reductase: dhcr7.
* 24-Methylenecholesterol <=> Campesterol. 24-Methylenecholesterol + NADPH + H+ <=> Campesterol + NADP+ (R07493, EC 1.3.1.-). Catalysed by Delta24-sterol reductase: dhcr24.
* (3S)-Citramalyl-CoA <=> Acetyl-CoA + Pyruvate (R00237, EC 4.1.3.25). Catalysed by (S)-citramalyl-CoA lyase: clybl (134324138).
* OPC8-CoA <=> trans-2-Enoyl-OPC8-CoA. OPC8-CoA + FAD <=> trans-2-Enoyl-OPC8-CoA + FADH2 (R07888, EC 1.3.3.6). Catalysed by acyl-CoA oxidase: acox3, acox1.
* 3-Oxo-OPC8-CoA <=> OPC6-CoA. OPC6-CoA + Acetyl-CoA <=> CoA + 3-Oxo-OPC8-CoA (R07891, EC 2.3.1.16). Catalysed by acetyl-CoA acyltransferase 1: acaa1.
* OPC6-CoA <=> trans-2-Enoyl-OPC6-CoA. OPC6-CoA + FAD <=> trans-2-Enoyl-OPC6-CoA + FADH2 (R07892, EC 1.3.3.6). Catalysed by acyl-CoA oxidase: acox3, acox1.
* 3-Oxo-OPC6-CoA <=> OPC4-CoA. OPC4-CoA + Acetyl-CoA <=> CoA + 3-Oxo-OPC6-CoA (R07895, EC 2.3.1.16). Catalysed by acetyl-CoA acyltransferase 1: acaa1.
* OPC4-CoA <=> trans-2-Enoyl-OPC4-CoA. OPC4-CoA + FAD <=> trans-2-Enoyl-OPC4-CoA + FADH2 (R07896, EC 1.3.3.6). Catalysed by acyl-CoA oxidase: acox3, acox1.
* 3-Oxo-OPC4-CoA <=> (+)-7-Isojasmonic acid CoA. (+)-7-Isojasmonic acid CoA + Acetyl-CoA <=> CoA + 3-Oxo-OPC4-CoA (R07899, EC 2.3.1.16). Catalysed by acetyl-CoA acyltransferase 1: acaa1.
* Pyruvate <=> Oxaloacetate. ATP + Pyruvate + HCO3- <=> ADP + Orthophosphate + Oxaloacetate (R00344, EC 6.4.1.1). Catalysed by pyruvate carboxylase: pcxb (134312354), pcxa (134330487).
* Citrate <=> Acetyl-CoA. ATP + Citrate + CoA <=> ADP + Orthophosphate + Acetyl-CoA + Oxaloacetate (R00352, EC 2.3.3.8). Catalysed by ATP citrate (pro-S)-lyase: aclyb (134321510), aclya (134335888).
* (2S)-Ethylmalonyl-CoA <=> (2R)-Ethylmalonyl-CoA (R09979, EC 5.1.99.1). Catalysed by methylmalonyl-CoA/ethylmalonyl-CoA epimerase: mcee.
* 2-Oxoglutarate <=> L-Glutamate. L-Glutamate + NADP+ + H2O <=> 2-Oxoglutarate + Ammonia + NADPH + H+ (R00248, EC 1.4.1.3). Catalysed by glutamate dehydrogenase (NAD(P)+): glud1a (134314807), glud1b (134321245).
* D-Erythrose 4-phosphate + Glycerone phosphate <=> Sedoheptulose 1,7-bisphosphate. Sedoheptulose 1,7-bisphosphate <=> Glycerone phosphate + D-Erythrose 4-phosphate (R01829, EC 4.1.2.13). Catalysed by fructose-bisphosphate aldolase, class I: aldob, aldoab, aldocb, aldoca.
* 3-Methyl-2-oxobutanoic acid <=> L-Valine. L-Valine + 2-Oxoglutarate <=> 3-Methyl-2-oxobutanoic acid + L-Glutamate (R01214, EC 2.6.1.42). Catalysed by branched-chain amino acid aminotransferase: bcat2, bcat1.
* (S)-3-Methyl-2-oxopentanoic acid <=> L-Isoleucine. L-Isoleucine + 2-Oxoglutarate <=> (S)-3-Methyl-2-oxopentanoic acid + L-Glutamate (R02199, EC 2.6.1.42). Catalysed by branched-chain amino acid aminotransferase: bcat2, bcat1.
* D-Glycerate <=> 2-Phospho-D-glycerate. D-Glycerate + ATP <=> 2-Phospho-D-glycerate + ADP (R08572, EC 2.7.1.165). Catalysed by glycerate 2-kinase: glyctk (134316954).
* L-Glutamate <=> L-Glutamyl-tRNA(Glu). tRNA(Glu) + L-Glutamate + ATP <=> L-Glutamyl-tRNA(Glu) + Diphosphate + AMP (R05578, EC 6.1.1.17). Catalysed by glutamyl-tRNA synthetase: ears2 (134328627); bifunctional glutamyl/prolyl-tRNA synthetase: eprs1 (134325043).
* Malonyl-[acp] methyl ester <=> 3-Ketoglutaryl-[acp] methyl ester. Malonyl-[acp] methyl ester + Malonyl-[acyl-carrier protein] <=> 3-Ketoglutaryl-[acp] methyl ester + CO2 + Acyl-carrier protein (R10115, EC 2.3.1.179). Catalysed by 3-oxoacyl-[acyl-carrier-protein] synthase II: oxsm.
* Glutaryl-[acp] methyl ester <=> 3-Ketopimeloyl-[acp] methyl ester. Glutaryl-[acp] methyl ester + Malonyl-[acyl-carrier protein] <=> 3-Ketopimeloyl-[acp] methyl ester + CO2 + Acyl-carrier protein (R10119, EC 2.3.1.179). Catalysed by 3-oxoacyl-[acyl-carrier-protein] synthase II: oxsm.
* Dodecanoyl-[acyl-carrier protein] <=> Dodecanoic acid. Dodecanoyl-[acyl-carrier protein] + H2O <=> Acyl-carrier protein + Dodecanoic acid (R04014, EC 3.1.2.21). Catalysed by medium-chain acyl-[acyl-carrier-protein] hydrolase: olah (134329555).
* Uridine <=> alpha-D-Ribose 1-phosphate. Uridine + Orthophosphate <=> Uracil + alpha-D-Ribose 1-phosphate (R01876, EC 2.4.2.3). Catalysed by uridine phosphorylase: upp1 (134310238), upp2 (134324446).
* Riboflavin <=> FMN. ATP + Riboflavin <=> ADP + FMN (R00549, EC 2.7.1.26). Catalysed by riboflavin kinase: rfk (134318393).
* FMN <=> FAD. ATP + FMN <=> Diphosphate + FAD (R00161, EC 2.7.7.2). Catalysed by FAD synthetase: flad1 (134310987).
* 5-Methoxy-2-methyl-3-(all-trans-polyprenyl)benzene-1,4-diol <=> 3-Demethylubiquinol. 5-Methoxy-2-methyl-3-(all-trans-polyprenyl)benzene-1,4-diol + Reduced acceptor + Oxygen <=> 3-Demethylubiquinol + Acceptor + H2O (R12067, EC 1.14.99.60). Catalysed by 3-demethoxyubiquinol 3-hydroxylase: coq7.
* L-Cystathionine <=> L-Homocysteine. L-Cystathionine + H2O <=> L-Homocysteine + Ammonia + Pyruvate (R01286, EC 4.4.1.13). Catalysed by kynurenine---oxoglutarate transaminase / cysteine-S-conjugate beta-lyase / glutamine---phenylpyruvate transaminase: kyat1 (134303201), 134316829.
* L-Homocysteine <=> L-Methionine. 5-Methyltetrahydrofolate + L-Homocysteine <=> Tetrahydrofolate + L-Methionine (R00946, EC 2.1.1.13). Catalysed by 5-methyltetrahydrofolate--homocysteine methyltransferase: mtr (134321163).
* Cob(II)yrinate a,c diamide <=> Adenosyl cobyrinate a,c diamide. 2 ATP + 2 Cob(II)yrinate a,c diamide + [Reduced NADPH---hemoprotein reductase] <=> 2 Triphosphate + 2 Adenosyl cobyrinate a,c diamide + [Oxidized NADPH---hemoprotein reductase] (R12184, EC 2.5.1.17). Catalysed by cob(I)alamin adenosyltransferase: mmab (134335315).
* 5-Carboxy-2-pentenoyl-CoA <=> (3S)-3-Hydroxyadipyl-CoA. 5-Carboxy-2-pentenoyl-CoA + H2O <=> (3S)-3-Hydroxyadipyl-CoA (R06942, EC 4.2.1.17). Catalysed by enoyl-CoA hydratase: echs1; enoyl-CoA hydratase / 3-hydroxyacyl-CoA dehydrogenase / 3,2-trans-enoyl-CoA isomerase: ehhadh; enoyl-CoA hydratase / long-chain 3-hydroxyacyl-CoA dehydrogenase: hadhaa, hadhab.
* (3S)-3-Hydroxyadipyl-CoA <=> 3-Oxoadipyl-CoA. (3S)-3-Hydroxyadipyl-CoA + NAD+ <=> 3-Oxoadipyl-CoA + NADH + H+ (R06941, EC 1.1.1.35). Catalysed by 3-hydroxyacyl-CoA dehydrogenase: hadh; enoyl-CoA hydratase / 3-hydroxyacyl-CoA dehydrogenase / 3,2-trans-enoyl-CoA isomerase: ehhadh.
* L-Galactose <=> L-Galactono-1,4-lactone. L-Galactose + NAD+ <=> L-Galactono-1,4-lactone + NADH + H+ (R07675, EC 1.1.1.122). Catalysed by D-threo-aldose 1-dehydrogenase: hsd17b14 (134300259).
* Oxaloacetate <=> L-Aspartate. L-Aspartate + 2-Oxoglutarate <=> Oxaloacetate + L-Glutamate (R00355, EC 2.6.1.1). Catalysed by aspartate aminotransferase, cytoplasmic: got1, got1l1; aspartate aminotransferase, mitochondrial: got2a.
* Pyruvate <=> L-Alanine. L-Alanine + 2-Oxoglutarate <=> Pyruvate + L-Glutamate (R00258, EC 2.6.1.2). Catalysed by alanine transaminase: gpt (134302859), gpt2 (134304043), 134311963, si:ch211-217a12.1 (134321511).
* 7,8-Dihydroneopterin 3'-triphosphate <=> 6-Carboxy-5,6,7,8-tetrahydropterin. 7,8-Dihydroneopterin 3'-triphosphate + H2O <=> 6-Carboxy-5,6,7,8-tetrahydropterin + Acetaldehyde + Triphosphate (R09959, EC 4.1.2.50). Catalysed by 6-pyruvoyltetrahydropterin/6-carboxytetrahydropterin synthase: pts.
* Acetate <=> Acetyl-CoA. ATP + Acetate + CoA <=> AMP + Diphosphate + Acetyl-CoA (R00235, EC 6.2.1.1). Catalysed by acetyl-CoA synthetase: acss2l (134302286), acss1 (134325757), 134333882, 134334015.
* L-Gulonate <=> L-Gulono-1,4-lactone. L-Gulono-1,4-lactone + H2O <=> L-Gulonate (R02933, EC 3.1.1.17). Catalysed by gluconolactonase: rgn (134317078).
* 2-Oxo-3-hydroxy-4-phosphobutanoate <=> O-Phospho-4-hydroxy-L-threonine. O-Phospho-4-hydroxy-L-threonine + 2-Oxoglutarate <=> 2-Oxo-3-hydroxy-4-phosphobutanoate + L-Glutamate (R05085, EC 2.6.1.52). Catalysed by phosphoserine aminotransferase: psat1.
* Pyridoxine phosphate <=> Pyridoxal phosphate. Pyridoxine phosphate + Oxygen <=> Hydrogen peroxide + Pyridoxal phosphate (R00278, EC 1.4.3.5). Catalysed by pyridoxamine 5'-phosphate oxidase: pnpo (134321357).
* Thiamin monophosphate <=> Thiamine. Thiamin monophosphate + H2O <=> Thiamine + Orthophosphate (R02135, EC 3.1.3.1, 3.1.3.2). Catalysed by alkaline phosphatase: 134331826, alp3; low molecular weight phosphotyrosine protein phosphatase: acp1 (134333202).
* Thiamine <=> Thiamin diphosphate. ATP + Thiamine <=> AMP + Thiamin diphosphate (R00619, EC 2.7.6.2). Catalysed by thiamine pyrophosphokinase: tpk1 (134300821).
* L-Tryptophan <=> Tryptamine. L-Tryptophan <=> Tryptamine + CO2 (R00685, EC 4.1.1.105, 4.1.1.28). Catalysed by aromatic-L-amino-acid/L-tryptophan decarboxylase: ddc.
* 2-trans,6-trans-Farnesal <=> Farnesoic acid. 2-trans,6-trans-Farnesal + NAD+ + H2O <=> Farnesoic acid + NADH + H+ (R08146, EC 1.2.1.3). Catalysed by aldehyde dehydrogenase (NAD+): aldh16a1, aldh3a2b, 134334225, 134334432, 134335114.
* L-Threonine <=> 2-Oxobutanoate. L-Threonine <=> 2-Oxobutanoate + Ammonia (R00996, EC 4.3.1.19). Catalysed by threonine dehydratase: 134314713; L-serine/L-threonine ammonia-lyase: sdsl, 134335119.
* L-Cystathionine <=> L-Cysteine. L-Cystathionine + H2O <=> L-Cysteine + Ammonia + 2-Oxobutanoate (R01001, EC 4.4.1.1). Catalysed by cystathionine gamma-lyase: cth (134317218).
* L-Tyrosine <=> Tyramine. L-Tyrosine <=> Tyramine + CO2 (R00736, EC 4.1.1.28). Catalysed by aromatic-L-amino-acid/L-tryptophan decarboxylase: ddc.
* (2R)-3-Sulfolactate <=> 3-Sulfopyruvate. (2R)-3-Sulfolactate + NAD+ <=> 3-Sulfopyruvate + NADH + H+ (R07136, EC 1.1.1.37). Catalysed by malate dehydrogenase: mdh1ab, mdh1aa; malate dehydrogenase: mdh2.
* N-Acetylornithine <=> L-Ornithine. N-Acetylornithine + H2O <=> Acetate + L-Ornithine (R00669, EC 3.5.1.14). Catalysed by aminoacylase: 134301785.
* L-Aspartate <=> beta-Alanine. L-Aspartate <=> beta-Alanine + CO2 (R00489, EC 4.1.1.11, 4.1.1.15). Catalysed by glutamate decarboxylase: gad3, gad2, gad1b, gad1a; sulfinoalanine decarboxylase / aspartate 1-decarboxylase: csad (134333286).
* Acetoacetate <=> (R)-3-Hydroxybutanoate. (R)-3-Hydroxybutanoate + NAD+ <=> Acetoacetate + NADH + H+ (R01361, EC 1.1.1.30). Catalysed by 3-hydroxybutyrate dehydrogenase: bdh1 (134310441).
* 3-Aminopropanal <=> beta-Alanine. 3-Aminopropanal + NAD+ + H2O <=> beta-Alanine + NADH + H+ (R00904, EC 1.2.1.3, 1.2.1.5). Catalysed by aldehyde dehydrogenase (NAD+): aldh16a1, aldh3a2b, 134334225, 134334432, 134335114; aldehyde dehydrogenase (NAD(P)+): aldh3b1 (134336022); aldehyde dehydrogenase family 9 member A1: aldh9a1b, aldh9a1a.1; aldehyde dehydrogenase family 7 member A1: aldh7a1.
* dTDP-glucose <=> dTDP-4-oxo-6-deoxy-D-glucose. dTDP-glucose <=> dTDP-4-oxo-6-deoxy-D-glucose + H2O (R06513, EC 4.2.1.46). Catalysed by dTDP-glucose 4,6-dehydratase: 134316996.
* N-Acetyl-alpha-D-galactosamine 1-phosphate <=> UDP-N-acetyl-D-galactosamine. UTP + N-Acetyl-alpha-D-galactosamine 1-phosphate <=> Diphosphate + UDP-N-acetyl-D-galactosamine (R10183, EC 2.7.7.83). Catalysed by UDP-N-acetylglucosamine/UDP-N-acetylgalactosamine diphosphorylase: uap1l1, uap1.
* Glycerone <=> Glycerone phosphate. ATP + Glycerone <=> ADP + Glycerone phosphate (R01011, EC 2.7.1.29). Catalysed by triose/dihydroxyacetone kinase / FAD-AMP lyase (cyclizing): tkfc (134311601).
* (S)-Malate <=> Pyruvate + CO2. (S)-Malate + NADP+ <=> Pyruvate + CO2 + NADPH + H+ (R00216, EC 1.1.1.40). Catalysed by malate dehydrogenase (oxaloacetate-decarboxylating)(NADP+): me1 (134302716), me3 (134324174).
* Sulfate <=> Adenylyl sulfate. ATP + Sulfate <=> Diphosphate + Adenylyl sulfate (R00529, EC 2.7.7.4). Catalysed by 3'-phosphoadenosine 5'-phosphosulfate synthase: papss1 (134315207), papss2b (134321977).
* Adenylyl sulfate <=> 3'-Phosphoadenylyl sulfate. ATP + Adenylyl sulfate <=> ADP + 3'-Phosphoadenylyl sulfate (R00509, EC 2.7.1.25). Catalysed by 3'-phosphoadenosine 5'-phosphosulfate synthase: papss1, papss2b.
* 2,5-Dioxopentanoate <=> 2-Oxoglutarate. 2,5-Dioxopentanoate + NADP+ + H2O <=> 2-Oxoglutarate + NADPH + H+ (R00264, EC 1.2.1.3). Catalysed by aldehyde dehydrogenase (NAD+): aldh16a1, aldh3a2b, 134334225, 134334432, 134335114.
* Phenylpyruvate <=> L-Phenylalanine. L-Phenylalanine + 2-Oxoglutarate <=> Phenylpyruvate + L-Glutamate (R00694, EC 2.6.1.1, 2.6.1.5). Catalysed by tyrosine aminotransferase: tat; aspartate aminotransferase, cytoplasmic: got1, got1l1; aspartate aminotransferase, mitochondrial: got2a.
* L-Glutamate 5-semialdehyde <=> L-Glutamate. L-Glutamate 5-semialdehyde + NADP+ + H2O <=> L-Glutamate + NADPH + H+ (R13148, EC 1.2.1.88). Catalysed by 1-pyrroline-5-carboxylate dehydrogenase: aldh4a1 (134301926).
* 3-Deoxy-D-glycero-D-galacto-non-2-ulopyranosonate <=> CMP-3-deoxy-D-glycero-D-galacto-non-2-ulopyranosonate. CTP + 3-Deoxy-D-glycero-D-galacto-non-2-ulopyranosonate <=> Diphosphate + CMP-3-deoxy-D-glycero-D-galacto-non-2-ulopyranosonate (R11441, EC 2.7.7.92). Catalysed by N-acylneuraminate/3-deoxy-D-glycero-D-galacto-nononate cytidylyltransferase: cmasa.
* UDP-glucuronate <=> UDP-D-xylose. UDP-glucuronate <=> UDP-D-xylose + CO2 (R01384, EC 4.1.1.35). Catalysed by UDP-glucuronate decarboxylase: uxs1 (134324522).
* N-Acetyl-D-glucosamine <=> N-Acetyl-D-glucosamine 6-phosphate. ATP + N-Acetyl-D-glucosamine <=> ADP + N-Acetyl-D-glucosamine 6-phosphate (R01201, EC 2.7.1.59). Catalysed by N-acetylglucosamine kinase: nagk (134312359).
* Lc3Cer <=> Paragloboside. UDP-D-galactose + Lc3Cer <=> UDP + Paragloboside (R05977, EC 2.4.1.275, 2.4.1.-). Catalysed by beta-1,4-galactosyltransferase 1: b4galt1, b4galt1l; beta-1,4-galactosyltransferase 2: b4galt2; beta-1,4-galactosyltransferase 3: si:dkey-199f5.8, b4galt3; beta-1,4-galactosyltransferase 4: b4galt4 (134303162).
* Hexadecanoic acid <=> Palmitoyl-CoA. ATP + Hexadecanoic acid + CoA <=> AMP + Palmitoyl-CoA + Diphosphate (R01280, EC 6.2.1.3). Catalysed by long-chain-fatty-acid---CoA ligase: acsl3b (134302288), acsl4b (134303015), acsl1b (134304773), acsl2 (134318410), acsl4a (134319627), acsl5 (134321334), acsl1a (134326361), acsl6 (134330717); long-chain-fatty-acid---CoA ligase: acsbg2 (134318062), acsbg1 (134320648), 134335386.
* Ubiquinone + NADH + H+ => Ubiquinol + NAD+. Ubiquinone + NADH + H+ + 4 H+ <=> Ubiquinol + NAD+ + 4 H+ (R11945, EC 7.1.1.2). Catalysed by NADH dehydrogenase (ubiquinone) Fe-S protein 1: ndufs1 (134317026); NADH dehydrogenase (ubiquinone) Fe-S protein 2: ndufs2 (134311509); NADH dehydrogenase (ubiquinone) Fe-S protein 3: ndufs3 (134304113); NADH dehydrogenase (ubiquinone) Fe-S protein 7: ndufs7 (134331618); NADH dehydrogenase (ubiquinone) Fe-S protein 8: ndufs8a (134315232); NADH dehydrogenase (ubiquinone) flavoprotein 1: ndufv1 (134329883); NADH dehydrogenase (ubiquinone) flavoprotein 2: ndufv2 (134302287).
* Ubiquinone + Succinate <=> Ubiquinol + Fumarate (R13223, EC 1.3.5.1). Catalysed by succinate dehydrogenase (ubiquinone) flavoprotein subunit: sdha; succinate dehydrogenase (ubiquinone) iron-sulfur subunit: sdhb.
* D-Ribose 5-phosphate <=> 5-Phospho-alpha-D-ribose 1-diphosphate. ATP + D-Ribose 5-phosphate <=> AMP + 5-Phospho-alpha-D-ribose 1-diphosphate (R01049, EC 2.7.6.1). Catalysed by ribose-phosphate pyrophosphokinase: prps1a (134303067), prps1b (134319294), 134329195.
* (Glc)3 (GlcNAc)2 (Man)9 (PP-Dol)1 + Protein asparagine <=> Dolichyl diphosphate + (Glc)3 (GlcNAc)2 (Man)9 (Asn)1. Protein asparagine + G00008 <=> Dolichyl diphosphate + G00009 (R05976, EC 2.4.99.18). Catalysed by dolichyl-diphosphooligosaccharide---protein glycosyltransferase subunit 4: ost4 (134322967); dolichyl-diphosphooligosaccharide---protein glycosyltransferase: stt3b (134309904), stt3a (134332773); dolichyl-diphosphooligosaccharide---protein glycosyltransferase subunit 1 (ribophorin I): rpn1 (134301477); dolichyl-diphosphooligosaccharide---protein glycosyltransferase subunit 2 (ribophorin II): rpn2 (134301550); dolichyl-diphosphooligosaccharide---protein glycosyltransferase subunit DDOST/WBP1: ddost (134333367).
* ADP + Orthophosphate <=> ATP + H2O. ATP + H2O <=> ADP + Orthophosphate (R00086, EC 3.6.1.15, 3.6.1.5, 3.6.1.-). Catalysed by adenosinetriphosphatase: entpd2b (134330140), entpd2a.2 (134335289); apyrase: entpd3 (134310593), entpd8 (134317318), entpd1 (134321327); nucleoside-triphosphatase: ntpcr (134314985).
* Malonyl-[acyl-carrier protein] + Hexadecanoyl-[acp] <=> 3-Oxostearoyl-[acp]. Hexadecanoyl-[acp] + Malonyl-[acyl-carrier protein] <=> 3-Oxostearoyl-[acp] + Acyl-carrier protein + CO2 (R07762, EC 2.3.1.179, 2.3.1.199). Catalysed by 3-oxoacyl-[acyl-carrier-protein] synthase II: oxsm; elongation of very long chain fatty acids protein 6: elovl6 (134319377).
* Octanoyl-[acp] <=> Octanoic acid. Octanoyl-[acp] + H2O <=> Acyl-carrier protein + Octanoic acid (R08157, EC 3.1.2.21). Catalysed by medium-chain acyl-[acyl-carrier-protein] hydrolase: olah.
* Decanoyl-[acp] <=> Decanoic acid. Decanoyl-[acp] + H2O <=> Acyl-carrier protein + Decanoic acid (R08158, EC 3.1.2.21). Catalysed by medium-chain acyl-[acyl-carrier-protein] hydrolase: olah.
* Tetradecanoyl-[acp] <=> Tetradecanoic acid. Tetradecanoyl-[acp] + H2O <=> Acyl-carrier protein + Tetradecanoic acid (R08159, EC 3.1.2.14). Catalysed by fatty acid synthase, animal type: fasn.
* Hexadecanoyl-[acp] <=> Hexadecanoic acid. Hexadecanoyl-[acp] + H2O <=> Acyl-carrier protein + Hexadecanoic acid (R01706, EC 2.3.1.85). Catalysed by fatty acid synthase, animal type: fasn.
* Hexadecanoic acid <=> Palmitoyl-CoA. Palmitoyl-CoA + H2O <=> CoA + Hexadecanoic acid (R01274, EC 3.1.2.2, 3.1.2.22). Catalysed by acyl-coenzyme A thioesterase 1/2/4: 134310595, 134310603; palmitoyl-protein thioesterase: ppt2b (134301028), ppt1 (134307756), ppt2a.2 (134334866); acyl-coenzyme A thioesterase 7: acot7 (134317800).
* Palmitoyl-CoA + Retinol <=> CoA + Retinyl palmitate (R02367, EC 2.3.1.76). Catalysed by diacylglycerol O-acyltransferase 1: dgat1a, dgat1b.
* Links Retinyl palmitate and Hexadecanoic acid + Retinol. Retinyl palmitate + H2O <=> Retinol + Hexadecanoic acid (R02368, EC 3.1.1.-). Catalysed by patatin-like phospholipase domain-containing protein 4: pnpla4 (134329401).
* Retinol <=> Retinal. Retinol + NAD+ <=> Retinal + NADH + H+ (R02124, EC 1.1.1.1, 1.1.1.105). Catalysed by S-(hydroxymethyl)glutathione dehydrogenase / alcohol dehydrogenase: adh5 (134319373), 134319378; all-trans-retinol dehydrogenase (NAD+): sdr16c5a (134302765), sdr16c5b (134312241); dehydrogenase/reductase SDR family member 7C: dhrs7cb (134322162), dhrs7ca (134336017).
* Retinal <=> beta-Carotene. beta-Carotene + Oxygen <=> 2 Retinal (R00032, EC 1.13.11.63). Catalysed by beta-carotene 15,15'-dioxygenase: bco1l (134331629), bco1 (134331677).
* Retinal <=> Retinoate. Retinal + NAD+ + H2O <=> Retinoate + NADH + H+ (R02123, EC 1.2.1.36). Catalysed by retinal dehydrogenase: aldh1a2 (134304329), aldh1a3 (134331127).
* Retinoate <=> all-trans-4-Hydroxyretinoic acid. Retinoate + [Reduced NADPH---hemoprotein reductase] + Oxygen <=> all-trans-4-Hydroxyretinoic acid + [Oxidized NADPH---hemoprotein reductase] + H2O (R08392, EC 1.14.14.-). Catalysed by cytochrome P450 family 26 subfamily A: cyp26a1 (134321125); cytochrome P450 family 26 subfamily B: cyp26b1 (134311567); cytochrome P450 family 26 subfamily C: cyp26c1 (134325132).
* Retinal <=> Retinoate. Retinal + Oxygen + H2O <=> Retinoate + Hydrogen peroxide (R02125, EC 1.2.3.1). Catalysed by aldehyde oxidase: aox6 (134304379).
* Links Retinol and Retinyl ester. Acyl-CoA + Retinol <=> CoA + Retinyl ester (R02366, EC 2.3.1.76). Catalysed by diacylglycerol O-acyltransferase 1: dgat1a, dgat1b.
* Links Retinyl ester and 11-cis-Retinol. Retinyl ester + H2O <=> 11-cis-Retinol + Fatty acid (R08388, EC 3.1.1.64). Catalysed by retinoid isomerohydrolase / lutein isomerase: rpe65a (134312461).
* 11-cis-Retinol <=> 11-cis-Retinyl palmitate. Palmitoyl-CoA + 11-cis-Retinol <=> CoA + 11-cis-Retinyl palmitate (R08381, EC 2.3.1.76). Catalysed by diacylglycerol O-acyltransferase 1: dgat1a, dgat1b.
* 11-cis-Retinol <=> 11-cis-Retinyl palmitate. Palmitoylphosphatidylcholine + 11-cis-Retinol <=> 11-cis-Retinyl palmitate + 2-Acyl-sn-glycero-3-phosphocholine (R08389, EC 2.3.1.135). Catalysed by phosphatidylcholine-retinol O-acyltransferase: 134307920, lrata (134326399), lratb.2 (134329362), 134329365.
* Retinol <=> Retinal. Retinol + NADP+ <=> Retinal + NADPH + H+ (R08379, EC 1.1.1.300, 1.1.1.-). Catalysed by short-chain dehydrogenase/reductase 3: dhrs3b (134301914), dhrs3a (134333178); dehydrogenase/reductase SDR family member 4: dhrs4 (134312408); retinol dehydrogenase 8: 134333317; retinol dehydrogenase 10: rdh10a (134301220), rdh10b (134302487); retinol dehydrogenase 12: crdh (134308039), crdhl (134309869), rdh12l (134310569), si:dkey-94e7.2 (134311458), rdh12 (134314898); retinol dehydrogenase 13: 134310279.
* Links Retinol and Retinyl ester. Phosphatidylcholine + Retinol <=> 2-Acyl-sn-glycero-3-phosphocholine + Retinyl ester (R08387, EC 2.3.1.135). Catalysed by phosphatidylcholine-retinol O-acyltransferase: 134307920, lrata, lratb.2, 134329365.
* CoA <=> Acyl-carrier protein. CoA + Apo-[acyl-carrier protein] <=> Adenosine 3',5'-bisphosphate + Acyl-carrier protein (R01625, EC 2.7.8.-). Catalysed by 4'-phosphopantetheinyl transferase: aasdhppt (134334736).
* Pantetheine 4'-phosphate <=> Dephospho-CoA. Dephospho-CoA + H2O <=> Pantetheine 4'-phosphate + AMP (R03036, EC 3.6.1.9). Catalysed by ectonucleotide pyrophosphatase/phosphodiesterase family member 1/3: 134319289, enpp1 (134320547).
* Acetyl-CoA <=> Malonyl-CoA. Malonyl-CoA <=> Acetyl-CoA + CO2 (R00233, EC 4.1.1.9). Catalysed by malonyl-CoA decarboxylase: mlycd (134322855).
* Malonyl-CoA <=> Very-long-chain 3-oxoacyl-CoA. Very-long-chain acyl-CoA + Malonyl-CoA <=> Very-long-chain 3-oxoacyl-CoA + CO2 + CoA (R10825, EC 2.3.1.199). Catalysed by elongation of very long chain fatty acids protein 6: elovl6; elongation of very long chain fatty acids protein 2: elovl2 (134300719); elongation of very long chain fatty acids protein 5: elovl5 (134314999); elongation of very long chain fatty acids protein 1: elovl1a (134302439), elovl1b (134331947); elongation of very long chain fatty acids protein 4: elovl4a (134309887), elovl8b (134318100), elovl4b (134333422).
* Acetoacetyl-CoA <=> Acetoacetate. Succinyl-CoA + Acetoacetate <=> Succinate + Acetoacetyl-CoA (R00410, EC 2.8.3.5). Catalysed by 3-oxoacid CoA-transferase: oxct1a (134318521).
* Acetoacetyl-CoA <=> Acetoacetate. ATP + Acetoacetate + CoA <=> AMP + Diphosphate + Acetoacetyl-CoA (R01357, EC 6.2.1.16). Catalysed by acetoacetyl-CoA synthetase: aacs (134335476).
* Cholesterol <=> Cholesterol sulfate. Cholesterol + Sulfate <=> Cholesterol sulfate + H2O (R08941, EC 3.1.6.2). Catalysed by steryl-sulfatase: sts (134328615).
* Cholesterol <=> Cholesterol sulfate. Cholesterol + 3'-Phosphoadenylyl sulfate <=> Cholesterol sulfate + Adenosine 3',5'-bisphosphate (R08977, EC 2.8.2.2). Catalysed by alcohol sulfotransferase: sult2st3 (134301169), 134322132, sult2st2 (134322166).
* Cholesterol <=> 7-Dehydrocholesterol. Cholesterol + Oxygen + NADH + H+ <=> 7-Dehydrocholesterol + NAD+ + 2 H2O (R11007, EC 1.14.19.21). Catalysed by cholesterol 7-desaturase: zgc:92275 (134330418).
* Cholesterol <=> 7-Dehydrocholesterol. Cholesterol + Oxygen + NADPH + H+ <=> 7-Dehydrocholesterol + NADP+ + 2 H2O (R11008, EC 1.14.19.21). Catalysed by cholesterol 7-desaturase: zgc:92275.
* Episterol <=> 5,7,24(28)-Ergostatrienol. Episterol + 2 Ferrocytochrome b5 + Oxygen + 2 H+ <=> 5,7,24(28)-Ergostatrienol + 2 Ferricytochrome b5 + 2 H2O (R07505). Catalysed by Delta7-sterol 5-desaturase: sc5d.
* 24-Methylenecholesterol <=> 24-epi-Campesterol. 24-Methylenecholesterol + NADPH + H+ <=> 24-epi-Campesterol + NADP+ (R11096, EC 1.3.1.-). Catalysed by Delta24-sterol reductase: dhcr24.
* Carnosine <=> beta-Alanyl-N(pi)-methyl-L-histidine. S-Adenosyl-L-methionine + Carnosine <=> S-Adenosyl-L-homocysteine + beta-Alanyl-N(pi)-methyl-L-histidine (R02144, EC 2.1.1.22). Catalysed by carnosine N-methyltransferase: carnmt1 (134335303).
